Pathway: Biosynthesis of various plant secondary metabolites - Serratia marcescens SM39
KEGG pathway smar00999
Organism: Serratia marcescens SM39 (Prokaryotes > Bacteria > Enterobacteria > Serratia)
Genes are placed on KEGG's reference pathway by orthology. The organism may not use every step.
Class: Metabolism > Biosynthesis of other secondary metabolites

Reactions
* L-Methionine => S-Adenosyl-L-methionine. Orthophosphate + Diphosphate + S-Adenosyl-L-methionine <=> ATP + L-Methionine + H2O (R00177, EC 2.5.1.6). Catalysed by S-adenosylmethionine synthetase: metK (SM39_3569).
* cis-beta-D-Glucosyl-2-hydroxycinnamate => cis-2-Hydroxycinnamate. cis-beta-D-Glucosyl-2-hydroxycinnamate + H2O <=> cis-2-Hydroxycinnamate + D-Glucose (R04998, EC 3.2.1.21). Catalysed by beta-glucosidase: bglX (SM39_0800).
* 3-Dehydroshikimate => 3,5-Dehydroshikimate. 3-Dehydroshikimate + NADP+ <=> 3,5-Dehydroshikimate + NADPH + H+ (R12885, EC 1.1.1.25). Catalysed by shikimate dehydrogenase: aroE (SM39_3956).
